AGORA2 Lactobacillus delbrueckii ZN7a 9: Starch and sucrose metabolism
Organism: Lactobacillus delbrueckii ZN7a 9
15 reactions and 6 genes.
Reactions are grouped by the subsystem they have in other AGORA2 strains.

1. 1,4-beta-D-Glucan glucohydrolase, EC 3.2.1.21
   cellobiose + H2O → 2 D-glucose  (cytoplasm)
   Genes: B506_RS09115

2. beta-glucosidase (methyl-alpha-D-glucoside), EC 3.2.1.21
   H2O + alpha-Methyl-D-glucoside ⇌ D-glucose + methanol  (cytoplasm)
   Genes: B506_RS09115

3. beta-glucosidase, EC 3.2.1.21
   H2O + beta-Methylglucoside ⇌ D-glucose + methanol  (cytoplasm)
   Genes: B506_RS09115

4. Maltose phosphorylase, EC 2.4.1.8
   Maltose + phosphate ⇌ beta D-Glucose 1-phosphate + D-glucose  (cytoplasm)
   Genes: B506_RS02070 and B506_RS02070

5. alpha,alpha-Trehalose:orthophosphate beta-D-glucosyltransferase, EC 2.4.1.64
   phosphate + Trehalose ⇌ beta D-Glucose 1-phosphate + D-glucose  (cytoplasm)
   Genes: B506_RS02070 and B506_RS02070

6. Maltodextrin glucosidase (dextrin), EC 3.2.1.20
   Dextrin + 5 H2O → 6 D-glucose  (cytoplasm)
   Genes: B506_RS02060

7. Isomaltose 6-alpha-D-glucanohydrolase, EC 3.2.1.10
   H2O + Isomaltose, Brachiose → 2 D-glucose  (cytoplasm)
   Genes: B506_RS02060

8. maltose-6-phosphate hydrolase, EC 3.2.1.122
   H2O + Maltose 6-phosphate → D-Glucose 6-phosphate + D-glucose  (cytoplasm)
   Genes: B506_RS01005

9. Maltodextrin glucosidase (maltoheptaose), EC 3.2.1.1
   H2O + maltoheptaose → D-glucose + Maltohexaose  (cytoplasm)
   Genes: B506_RS02060

10. Maltodextrin glucosidase (maltohexaose), EC 3.2.1.1
   H2O + Maltohexaose → D-glucose + maltopentaose  (cytoplasm)
   Genes: B506_RS02060

11. Maltodextrin glucosidase (maltopentaose), EC 3.2.1.1
   H2O + maltopentaose → D-glucose + Maltotetraose  (cytoplasm)
   Genes: B506_RS02060

12. Maltodextrin glucosidase (maltotetraose), EC 3.2.1.1
   H2O + Maltotetraose → D-glucose + maltotriose  (cytoplasm)
   Genes: B506_RS02060

13. Maltodextrin Glucosidase (Maltotriose), EC 3.2.1.20
   H2O + maltotriose → D-glucose + Maltose  (cytoplasm)
   Genes: B506_RS02060

14. Alpha-Glucosidase, EC 3.2.1.20
   H2O + Maltose → 2 D-glucose  (cytoplasm)
   Genes: B506_RS02060 or B506_RS02100

15. trehalose-6-phosphate hydrolase, EC 3.2.1.93
   H2O + alpha,alpha-Trehalose 6-phosphate → D-Glucose 6-phosphate + D-glucose  (cytoplasm)
   Genes: B506_RS07020